Path2Models BMID000000140679: Butanoate metabolism
Organism: Streptococcus parasanguinis (strain ATCC 15912 / DSM 6778 / CIP 104372 / LMG 14537)
13 reactions and 20 genes.
The model assigns no subsystems; reactions are grouped by the KEGG pathway of their KEGG reaction, so a group may be only a fragment of its pathway. Arrows are two-way because the pipeline did not curate directions.

1. butanal:NAD+ oxidoreductase (CoA-acylating), EC 1.2.1.10, 1.2.1.57
   H(+) + NADH(2-) + butanoyl-CoA ⇌ butanal + CoA + NAD(+)  (intracellular)
   Genes: adhE [HMPREF0833_11529]

2. R03545, EC 1.1.1.-
   H(+) + butanal + NADPH ⇌ butan-1-ol + NADP(+)  (intracellular)
   Genes: MetaCyc_GI5E_1582_MONOMER

3. butanal:NADP+ oxidoreductase (CoA-acylating), EC 1.2.1.10, 1.2.1.57
   H(+) + butanoyl-CoA + NADPH ⇌ butanal + CoA + NADP(+)  (intracellular)
   Genes: MetaCyc_GI5E_1582_MONOMER

4. (R,R)-Butane-2,3-diol:NAD+ oxidoreductase, EC 1.1.1.4
   H(+) + NADH(2-) + (R)-acetoin ⇌ (R,R)-butane-2,3-diol + NAD(+)  (intracellular)
   Genes: HMPREF0833_RS01935 [HMPREF0833_10382] or MetaCyc_GI5E_1111_MONOMER

5. (R)-Acetoin:NAD+ oxidoreductase, EC 1.1.1.303, 1.1.1.4, 1.1.1.5
   H(+) + NADH(2-) + butane-2,3-dione ⇌ (R)-acetoin + NAD(+)  (intracellular)
   Genes: HMPREF0833_RS01935 [HMPREF0833_10382] or MetaCyc_GI5E_399_MONOMER

6. 2-Acetolactate carboxy-lyase, EC 4.1.1.5
   H(+) + 2-acetyllactate ⇌ CO(2) + (R)-acetoin  (intracellular)
   Genes: budA [HMPREF0833_10830] or MetaCyc_GI5E_851_MONOMER

7. pyruvate:pyruvate acetaldehydetransferase (decarboxylating), EC 2.2.1.6, 4.1.3.18
   H(+) + 2 pyruvate ⇌ CO(2) + 2-acetyllactate  (intracellular)
   Genes: HMPREF0833_RS09590 [HMPREF0833_11916] or ilvN [HMPREF0833_11917] or MetaCyc_GI5E_1990_MONOMER or MetaCyc_GI5E_1991_MONOMER

8. pyruvate:ferredoxin 2-oxidoreductase (CoA-acetylating), EC 1.2.7.-, 1.2.7.1
   H(+) + CO(2) + reduced ferredoxin + acetyl-CoA(4-) ⇌ CoA + oxidized ferredoxin + pyruvate  (intracellular)
   Genes: lpdA [HMPREF0833_10511] or HMPREF0833_RS02600 [HMPREF0833_10512] or HMPREF0833_RS02605 [HMPREF0833_10513] or HMPREF0833_RS02610 [HMPREF0833_10514] or pflB [HMPREF0833_11223] or HMPREF0833_RS08605 [HMPREF0833_11716]

9. Acetyl-CoA:formate C-acetyltransferase, EC 1.97.1.4, 2.3.1.54
   CoA + pyruvate ⇌ acetyl-CoA(4-) + formate  (intracellular)
   Genes: pflB [HMPREF0833_11223] or HMPREF0833_RS08605 [HMPREF0833_11716] or lpdA [HMPREF0833_10511] or HMPREF0833_RS02600 [HMPREF0833_10512] or HMPREF0833_RS02605 [HMPREF0833_10513] or HMPREF0833_RS02610 [HMPREF0833_10514] or MetaCyc_GI5E_1788_MONOMER

10. acetyl-CoA:acetoacetyl-CoA C-acetyltransferase (thioester-hydrolysing, carboxymethyl-forming), EC 2.3.3.10, 4.1.3.5
   H(+) + CoA + (3S)-3-hydroxy-3-methylglutaryl-CoA(5-) ⇌ acetoacetyl-CoA(4-) + H2O + acetyl-CoA(4-)  (intracellular)
   Genes: HMPREF0833_RS06010 [HMPREF0833_11226]

11. (S)-3-hydroxy-3-methylglutaryl-CoA acetoacetate-lyase (acetyl-CoA-forming), EC 4.1.3.4
   acetoacetate + acetyl-CoA(4-) ⇌ (3S)-3-hydroxy-3-methylglutaryl-CoA(5-)  (intracellular)

12. Succinate:ubiquinone oxidoreductase, EC 1.3.5.1
   succinate(2-) + Ubiquinone ⇌ Ubiquinol + fumarate(2-)  (intracellular)
   Genes: HMPREF0833_RS03845 [HMPREF0833_10770]

13. (S)-3-Hydroxybutanoyl-CoA hydro-lyase, EC 4.2.1.-, 4.2.1.116, 4.2.1.17, 4.2.1.55
   H2O + crotonoyl-CoA(4-) ⇌ (S)-3-hydroxybutanoyl-CoA(4-)  (intracellular)

Genes: HMPREF0833_RS06010, HMPREF0833_RS09590, ilvN, MetaCyc_GI5E_1990_MONOMER, MetaCyc_GI5E_1991_MONOMER, pflB, HMPREF0833_RS08605, lpdA, HMPREF0833_RS02600, HMPREF0833_RS02605, HMPREF0833_RS02610, MetaCyc_GI5E_1788_MONOMER, adhE, budA, MetaCyc_GI5E_851_MONOMER, HMPREF0833_RS01935, MetaCyc_GI5E_1111_MONOMER, MetaCyc_GI5E_399_MONOMER, HMPREF0833_RS03845, MetaCyc_GI5E_1582_MONOMER